1515746.3 (emmamglass/ProbioticsAndWomensHealth): Butirosin and neomycin biosynthesis
Organism: Shewanella mangrovi
3 reactions and 3 genes.
The model file names no subsystems; reactions are grouped by the subsystem or pathway that their identifiers have in BiGG, VMH, KEGG or MetaCyc, so a group may be only a fragment of its pathway.
The model names genes by KEGG entries, such as skh:STH12_04145. These are probably homologs, not this organism's own genes.

1. R08911 (rxn15865_c), EC 5.1.3.-
   Butirosin B ⇌ Butirosin A  (cytosol)
   Genes: ag:BAE07070

2. FMNH2:NAD+ oxidoreductase (rxn03974_c), EC 1.5.1.-, 1.5.1.29, 1.5.1.39
   NAD + FMNH2 ⇌ NADH + FMN + H+  (cytosol)
   Genes: skh:STH12_04145

3. FMN reductase (rxn13939_c), EC 1.5.1.-, 1.5.1.29, 1.5.1.38
   NADPH + FMN + H+ ⇌ NADP + FMNH2  (cytosol)
   Genes: ter:Tery_3252